EMBL GEMs Corynebacterium accolens ATCC 49725: Glycolysis / Gluconeogenesis
Organism: Corynebacterium accolens ATCC 49725
16 reactions and 23 genes.
The model file names no subsystems; reactions are grouped by the subsystem or pathway that their identifiers have in BiGG, VMH, KEGG or MetaCyc, so a group may be only a fragment of its pathway.

1. Alcohol dehydrogenase (ethanol, NADP), EC 1.1.1.1, 1.1.1.184, 1.1.1.2
   Ethanol + NADP+ <-> Acetaldehyde + H+ + NADPH  (cytosol)
   Genes: CACC_RS05325

2. Enolase, EC 4.2.1.11
   D-Glycerate 2-phosphate <-> H2O + Phosphoenolpyruvate  (cytosol)
   Genes: eno

3. Pyruvate kinase, EC 2.7.1.40
   ADP + H+ + Phosphoenolpyruvate -> ATP + Pyruvate  (cytosol)
   Genes: WP_005278566.1

4. L-lactate dehydrogenase, EC 1.1.1.27
   L-Lactate + NAD+ <-> H+ + NADH + Pyruvate  (cytosol)
   Genes: CACC_RS11045

5. Pyruvate dehydrogenase, EC 2.3.1.12
   CoA + NAD+ + Pyruvate -> Acetyl-CoA + CO2 + NADH  (cytosol)
   Genes: lpdA and aceE and WP_005278312.1

6. Fructose-bisphosphate aldolase, EC 4.1.2.13
   D-Fructose 1,6-bisphosphate <-> Dihydroxyacetone phosphate + Glyceraldehyde 3-phosphate  (cytosol)
   Genes: fbaA

7. Triose-phosphate isomerase, EC 5.3.1.1
   Dihydroxyacetone phosphate <-> Glyceraldehyde 3-phosphate  (cytosol)
   Genes: tpiA

8. Glyceraldehyde-3-phosphate dehydrogenase, EC 1.2.1.59
   Glyceraldehyde 3-phosphate + NAD+ + Phosphate <-> 3-Phospho-D-glyceroyl phosphate + H+ + NADH  (cytosol)
   Genes: gap or CACC_RS04225

9. Glyceraldehyde-3-phosphate dehydrogenase (NAD(P)+) (phosphorylating), EC 1.2.1.59
   3-Phospho-D-glyceroyl phosphate + H+ + NADPH -> Glyceraldehyde 3-phosphate + NADP+ + Phosphate  (cytosol)
   Genes: gap

10. Phosphoglycerate kinase, EC 2.7.2.3
   3-Phospho-D-glycerate + ATP <-> 3-Phospho-D-glyceroyl phosphate + ADP  (cytosol)
   Genes: CACC_RS06515

11. Fructose-bisphosphatase, EC 3.1.3.11
   D-Fructose 1,6-bisphosphate + H2O -> D-Fructose 6-phosphate + Phosphate  (cytosol)
   Genes: hisN or glpX

12. Glucose-6-phosphate isomerase, EC 5.3.1.9
   D-Glucose 6-phosphate <-> D-Fructose 6-phosphate  (cytosol)
   Genes: pgi

13. Glycine-cleavage complex, EC 1.8.1.4
   NAD+ + Dihydrolipolprotein -> H+ + NADH + Lipoylprotein  (cytosol)

14. Hexokinase (D-glucose:ATP), EC 2.7.1.2
   ATP + D-Glucose -> ADP + D-Glucose 6-phosphate + H+  (cytosol)
   Genes: CACC_RS08135 or CACC_RS10770

15. PEPCK re, EC 4.1.1.32
   GTP + Oxaloacetate -> CO2 + GDP + Phosphoenolpyruvate  (cytosol)
   Genes: CACC_RS10815

16. Phosphoglycerate mutase, EC 5.4.2.12
   D-Glycerate 2-phosphate <-> 3-Phospho-D-glycerate  (cytosol)
   Genes: CACC_RS01590 or CACC_RS01705 or CACC_RS08955 or CACC_RS08365 or CACC_RS07135